1196159.3 (emmamglass/PATHGENN): Folate biosynthesis
Organism: Listeria monocytogenes serotype 4b str. 81-0558
14 reactions and 13 genes.
The model file names no subsystems; reactions are grouped by the subsystem or pathway that their identifiers have in BiGG, VMH, KEGG or MetaCyc, so a group may be only a fragment of its pathway.
Gene identifiers with a prefix, such as hco:LOKO_02855, appear to be sequence matches in KEGG and can belong to other species.

reaction | equation | compartment | EC | gene rule | PMID
rxn20499_c: Aminodeoxychorismate Synthase | L-Glutamine + Chorismate <-> ADC + L-Glutamate | cytosol | 2.6.1.85 | hco:LOKO_02855 or lmf:LMOf2365_2737 | -
rxn19488_c: 7,8-dihydrofolate synthetase | ATP + L-Glutamate + Dihydropteroate -> ADP + Phosphate + H+ + Dihydrofolate | cytosol | 6.3.2.12, 6.3.2.17 | lmf:LMOf2365_1572 | -
rxn19071_c: Aminodeoxychorismate Lyase | ADC -> Pyruvate + H+ + ABEE | cytosol | 4.1.3.38 | lmf:LMOf2365_2737 | -
rxn30380_c: (2-amino-4-hydroxy-7,8-dihydropteridin-6-yl)methyl-diphosphate:4-aminobenzoate 2-amino-4-hydroxydihydropteridine-6-methenyltransferase | ABEE + 2-Amino-4-hydroxy-6-hydroxymethyl-7-8-dihydropteridinediphosphate -> Dihydropteroate + PPi | cytosol | 2.5.1.15 | lmf:LMOf2365_0236 or lmoj:LM220_22815 | -
rxn30369_c: 2-Amino-4-hydroxy-6-hydroxymethyl-7,8-dihydropteridine:4- | 6-hydroxymethyl dihydropterin + ABEE <-> H2O + Dihydropteroate | cytosol | 2.5.1.15 | lmf:LMOf2365_0236 or lmoj:LM220_22815 | -
rxn24829_c: Molybdenum Cofactor Biosynthesis Protein 1 | H2O + GTP -> 8-amino-2,12,12-trihydroxy-4,4a,5a,6,9,10,11,11a,12,12a-decahydro-[1,3,2]dioxaphosphinino[4',5':5,6]pyrano[3,2-g]pteridine 2-oxide + PPi + H+ | cytosol | 4.1.99.18 | lmf:LMOf2365_1068 | -
rxn00302_c: Gtp 8,9-Hydrolase | H2O + GTP -> Formamidopyrimidine nucleoside triphosphate + H+ | cytosol | 3.5.4.16 | fmo:C4N19_01830 or lmf:LMOf2365_1962 | -
rxn03419_c: Formamidopyrimidine Nucleoside Triphosphate Amidohydrolase | H2O + Formamidopyrimidine nucleoside triphosphate <-> 2,5-Diaminopyrimidine nucleoside triphosphate + Formate + H+ | cytosol | 3.5.4.16 | fmo:C4N19_01830 or lmf:LMOf2365_1962 | -
rxn03421_c: 2,5-Diaminopyrimidine Nucleoside Triphosphate Mutase | 2,5-Diaminopyrimidine nucleoside triphosphate <-> 2,5-Diamino-6-(5'-triphosphoryl-3',4'-trihydroxy-2'-oxopentyl)- amino-4-oxopyrimidine | cytosol | 3.5.4.16 | fmo:C4N19_01830 or lmf:LMOf2365_1962 | -
rxn03174_c: 2-Amino-4-Hydroxy-6-(Erythro-1,2,3-Trihydroxypropyl) Dihydropteridine Triphosphate Hydrolase | 2,5-Diamino-6-(5'-triphosphoryl-3',4'-trihydroxy-2'-oxopentyl)- amino-4-oxopyrimidine -> H2O + 7,8-Dihydroneopterin 3'-triphosphate | cytosol | 3.5.4.16 | fmo:C4N19_01830 or lmf:LMOf2365_1962 | -
rxn03173_c: Dihydroneopterin triphosphate pyrophosphatase | 7,8-Dihydroneopterin 3'-triphosphate + H2O -> Dihydroneopterin phosphate + PPi + H+ | cytosol | 3.6.1.-, 3.6.1.67 | lmf:LMOf2365_2679 or nit:NAL212_2038 | -
rxn03167_c: 2-Amino-4-Hydroxy-6-(Erythro-1,2,3-Trihydroxypropyl) Dihydropteridine Triphosphate Phosphohydrolase (Alkaline Optimum) | 3 H2O + 7,8-Dihydroneopterin 3'-triphosphate -> 3 Phosphate + 2 H+ + Dihydroneopterin | cytosol | 3.1.3.1 | llm:llmg_1854 | -
rxn30368_c: Dihydroneopterin Aldolase | Dihydroneopterin <-> Glycolaldehyde + 6-hydroxymethyl dihydropterin | cytosol | 4.1.2.25 | lmf:LMOf2365_0237 | -
rxn30396_c: 2-amino-4-hydroxy-6-hydroxymethyldihydropteridine diphosphokinase | ATP + 6-hydroxymethyl dihydropterin <-> AMP + 2 H+ + 2-Amino-4-hydroxy-6-hydroxymethyl-7-8-dihydropteridinediphosphate | cytosol | 2.7.6.3 | lmf:LMOf2365_0238 | -